One subsystem of SRR9222513.asm1 (Gibbons-Lab/2021_microbiome_course_data), a genome-scale metabolic model of an organism or community that the file does not name: 11 reactions and 7 genes.
The model file names no subsystems; reactions are grouped by the subsystem or pathway that their identifiers have in BiGG, VMH, KEGG or MetaCyc, so a group may be only a fragment of its pathway.

1. Carboxymycobactin transport via ton system  extracellular
   Iron(III) chelated carboxymycobactin T (R=8 carbon, final carbon is carboxyl group) [extracellular space] + H+ [periplasm] -> Iron(III) chelated carboxymycobactin T (R=8 carbon, final carbon is carboxyl group) [periplasm] + H+ [cytosol]
   Genes: k141_149_34 and k141_149_35

2. Carboxymycobactin transport via ABC system  periplasm
   ATP [cytosol] + Iron(III) chelated carboxymycobactin T (R=8 carbon, final carbon is carboxyl group) [periplasm] + H2O [cytosol] -> ADP [cytosol] + Iron(III) chelated carboxymycobactin T (R=8 carbon, final carbon is carboxyl group) [cytosol] + H+ [cytosol] + Phosphate [cytosol]
   Genes: k141_73_17 or (k141_184_16 and k141_73_16)

3. Carboxymycobactin secretion  to periplasm
   Carboxymycobactin T (R=8 carbon, final carbon is carboxyl group) [cytosol] + H+ [periplasm] -> Carboxymycobactin T (R=8 carbon, final carbon is carboxyl group) [periplasm] + H+ [cytosol]

4. Carboxymycobactin secretion  to extracellular
   Carboxymycobactin T (R=8 carbon, final carbon is carboxyl group) [periplasm] + H+ [periplasm] -> Carboxymycobactin T (R=8 carbon, final carbon is carboxyl group) [extracellular space] + H+ [cytosol]

5. Iron transport from ferric dicitrate via ABC system  periplasm
   ATP [cytosol] + Fe(III)dicitrate [periplasm] + H2O [cytosol] -> ADP [cytosol] + Fe(III)dicitrate [cytosol] + H+ [cytosol] + Phosphate [cytosol]
   Genes: k141_73_17 or (k141_184_16 and k141_73_16)

6. Ferric dicitrate chelation
   2 Citrate + Iron (Fe3+) <-> Fe(III)dicitrate  (cytosol)
   Genes: none (spontaneous)

7. Ferric dicitrate reductase  fmn
   2 Fe(III)dicitrate + Reduced FMN -> 4 Citrate + 2 Fe2+ + FMN C17H19N4O9P + 2 H+  (cytosol)
   Genes: k141_148_34

8. Ferrypioverdine  Pputida specific  Ton dependent transport
   Ferrypyoverdine P putida KT2440 specific [extracellular space] + H+ [periplasm] -> Ferrypyoverdine P putida KT2440 specific [periplasm] + H+ [cytosol]
   Genes: k141_149_34 and k141_149_35

9. Ferrypyoverdine  dissociation reduction  Pputida specific
   2 Ferrypyoverdine P putida KT2440 specific + Reduced pyrroloquinoline-quinone <-> 2 Fe2+ + 2 H+ + Pyrroloquinoline-quinone + 2 Pyoverdine P putida specific  (periplasm)

10. Pyoverdine export system
   ATP [cytosol] + H2O [cytosol] + Pyoverdine P putida specific [periplasm] -> ADP [cytosol] + H+ [cytosol] + Phosphate [cytosol] + Pyoverdine P putida specific [extracellular space]
   Genes: k141_125_77

11. Ferripyoverdine complex formation  P putida KT2440 specific
   Iron (Fe3+) + Pyoverdine P putida specific <-> Ferrypyoverdine P putida KT2440 specific  (extracellular space)
   Genes: none (spontaneous)

Subsystem: Iron uptake and metabolism